Path2Models BMID000000142428: Naphthalene degradation
Organism: Acinetobacter baumannii (strain TCDC-AB0715)
2 reactions and 3 genes.
The model assigns no subsystems; reactions are grouped by the KEGG pathway of their KEGG reaction, so a group may be only a fragment of its pathway. Arrows are two-way because the pipeline did not curate directions.

reaction | equation | compartment | EC | gene rule | PMID
MNXR16994_i: 1-hydroxymethylnaphthalene:NAD+ oxidoreductase | H(+) + NADH(2-) + 1-naphthaldehyde <=> (1-naphthyl)methanol + NAD(+) | intracellular | 1.1.1.1 | ABTW07_2021 or ABTW07_2492 or ABTW07_3194 | -
MNXR12173_i: (2-naphthyl)methanol:NAD+ oxidoreductase | H(+) + NADH(2-) + 2-naphthaldehyde <=> (2-naphthyl)methanol + NAD(+) | intracellular | 1.1.1.1, 1.1.1.90 | ABTW07_2021 or ABTW07_2492 or ABTW07_3194 | -

Genes: ABTW07_2021, ABTW07_2492, ABTW07_3194